Biosynthesis of nucleotide sugars - Gemmatimonas phototrophica
KEGG pathway gph01250
Organism: Gemmatimonas phototrophica (Prokaryotes > Bacteria > Gemmatimonadota > Gemmatimonas)
Derived from the reference map by orthology, which does not show that the pathway is active here.
Only part of this genome's gene assignments is listed here.
Class: Pathway map

[GDP-D-Rha biosynthesis, GDP-Man => GDP-D-Rha (module M01018, complete in this genome)]
1) GDP-mannose => GDP-4-dehydro-6-deoxy-D-mannose. GDP-mannose <=> GDP-4-dehydro-6-deoxy-D-mannose + H2O (R00888, EC 4.2.1.47). Catalysed by GDPmannose 4,6-dehydratase: GEMMAAP_10235.
2) GDP-4-dehydro-6-deoxy-D-mannose => GDP-6-deoxy-D-mannose. GDP-6-deoxy-D-mannose + NAD+ <=> GDP-4-dehydro-6-deoxy-D-mannose + NADH + H+ (R03397, EC 1.1.1.281). Catalysed by GDP-4-dehydro-6-deoxy-D-mannose reductase: GEMMAAP_10230. Alternatively: GDP-6-deoxy-D-mannose + NADP+ <=> GDP-4-dehydro-6-deoxy-D-mannose + NADPH + H+ (R03399, EC 1.1.1.281). Catalysed by GDP-4-dehydro-6-deoxy-D-mannose reductase: GEMMAAP_10230.

[UDP-GlcA/GalA biosynthesis, UDP-Glc => UDP-GlcA => UDP-GalA (module M00999, complete in this genome)]
1) UDP-glucose => UDP-glucuronate. UDP-glucose + H2O + 2 NAD+ <=> UDP-glucuronate + 2 NADH + 2 H+ (R00286, EC 1.1.1.22). Catalysed by UDPglucose 6-dehydrogenase: GEMMAAP_03425.
2) UDP-glucuronate <=> UDP-D-galacturonate (R01385, EC 5.1.3.6). Catalysed by UDP-glucuronate 4-epimerase: GEMMAAP_14005.

[UDP-ManNAc3NAcA biosynthesis, UDP-GlcNAc => UDP-ManNAc3NAcA (module M01035, partly present)]
1) UDP-N-acetyl-alpha-D-glucosamine => UDP-N-acetyl-2-amino-2-deoxy-D-glucuronate. UDP-N-acetyl-alpha-D-glucosamine + 2 NAD+ + H2O <=> UDP-N-acetyl-2-amino-2-deoxy-D-glucuronate + 2 NADH + 2 H+ (R00421, EC 1.1.1.136). Catalysed by UDP-N-acetyl-D-glucosamine dehydrogenase: GEMMAAP_03625, GEMMAAP_10205.
2) UDP-N-acetyl-2-amino-2-deoxy-D-glucuronate => UDP-2-acetamido-2-deoxy-alpha-D-ribo-hex-3-uluronate. UDP-N-acetyl-2-amino-2-deoxy-D-glucuronate + NAD+ <=> UDP-2-acetamido-2-deoxy-alpha-D-ribo-hex-3-uluronate + NADH + H+ (R10140, EC 1.1.1.335). Catalysed by UDP-N-acetyl-2-amino-2-deoxyglucuronate dehydrogenase: GEMMAAP_10215.
3) UDP-2-acetamido-2-deoxy-alpha-D-ribo-hex-3-uluronate => UDP-2-acetamido-3-amino-2,3-dideoxy-alpha-D-glucuronate. Reaction R10141.
4) UDP-2-acetamido-3-amino-2,3-dideoxy-alpha-D-glucuronate => UDP-2,3-diacetamido-2,3-dideoxy-alpha-D-glucuronate. Acetyl-CoA + UDP-2-acetamido-3-amino-2,3-dideoxy-alpha-D-glucuronate <=> CoA + UDP-2,3-diacetamido-2,3-dideoxy-alpha-D-glucuronate (R10100, EC 2.3.1.201). Catalysed by UDP-2-acetamido-3-amino-2,3-dideoxy-glucuronate N-acetyltransferase: GEMMAAP_10220.
5) UDP-2,3-diacetamido-2,3-dideoxy-alpha-D-glucuronate => UDP-2,3-diacetamido-2,3-dideoxy-alpha-D-mannuronate. Reaction R09600.

[GDP-D-Rha4N biosynthesis, Fru-6P => GDP-D-Rha4N (module M01006, partly present)]
1) D-Fructose 6-phosphate <=> D-Mannose 6-phosphate. Reaction R00772.
2) D-Mannose 6-phosphate <=> D-Mannose 1-phosphate (R01818, EC 5.4.2.8). Catalysed by phosphomannomutase: GEMMAAP_12250; phosphomannomutase / phosphoglucomutase: GEMMAAP_08935.
3) D-Mannose 1-phosphate => GDP-mannose. GTP + D-Mannose 1-phosphate <=> Diphosphate + GDP-mannose (R00885, EC 2.7.7.13). Catalysed by mannose-1-phosphate guanylyltransferase: GEMMAAP_08365.
4) GDP-mannose => GDP-4-dehydro-6-deoxy-D-mannose. Reaction R00888 (GEMMAAP_10235), as in step 1 of module M01018.
5) GDP-4-dehydro-6-deoxy-D-mannose => GDP-4-amino-4,6-dideoxy-alpha-D-mannose. Reaction R10460.

[UDP-Glc biosynthesis, Glc => UDP-Glc (module M00549, partly present)]
1) alpha-D-Glucose => alpha-D-Glucose 6-phosphate. ATP + alpha-D-Glucose <=> ADP + alpha-D-Glucose 6-phosphate (R01786, EC 2.7.1.2). Catalysed by glucokinase: GEMMAAP_11250.
2) alpha-D-Glucose 6-phosphate => D-Glucose 1-phosphate. D-Glucose 1-phosphate <=> alpha-D-Glucose 6-phosphate (R00959, EC 5.4.2.2). Catalysed by phosphoglucomutase: GEMMAAP_15240; phosphomannomutase / phosphoglucomutase: GEMMAAP_08935.
3) D-Glucose 1-phosphate => UDP-glucose. Reaction R00289.

[dTDP-L-Rha biosynthesis, Glc-1P => dTDP-L-Rha (module M00793, partly present)]
1) D-Glucose 1-phosphate => dTDP-glucose. dTTP + D-Glucose 1-phosphate <=> Diphosphate + dTDP-glucose (R02328, EC 2.7.7.24). Catalysed by glucose-1-phosphate thymidylyltransferase: GEMMAAP_12570, GEMMAAP_12580.
2) dTDP-glucose => dTDP-4-oxo-6-deoxy-D-glucose. dTDP-glucose <=> dTDP-4-oxo-6-deoxy-D-glucose + H2O (R06513, EC 4.2.1.46). Catalysed by dTDP-glucose 4,6-dehydratase: GEMMAAP_03645.
3) dTDP-4-oxo-6-deoxy-D-glucose => dTDP-4-dehydro-beta-L-rhamnose. Reaction R06514.
4) dTDP-4-dehydro-beta-L-rhamnose => dTDP-L-rhamnose. Reaction R02777.

[Further reactions]
* UDP-N-acetyl-alpha-D-glucosamine => UDP-N-acetyl-3-(1-carboxyvinyl)-D-glucosamine. Phosphoenolpyruvate + UDP-N-acetyl-alpha-D-glucosamine <=> UDP-N-acetyl-3-(1-carboxyvinyl)-D-glucosamine + Orthophosphate (R00660, EC 2.5.1.7). Catalysed by UDP-N-acetylglucosamine 1-carboxyvinyltransferase: GEMMAAP_08425.
* Sedoheptulose 7-phosphate <=> D-glycero-beta-D-manno-Heptose 7-phosphate (R05645, EC 5.3.1.28). Catalysed by D-sedoheptulose 7-phosphate isomerase: GEMMAAP_09940.
* D-glycero-beta-D-manno-Heptose 7-phosphate => D-glycero-beta-D-manno-Heptose 1,7-bisphosphate. ATP + D-glycero-beta-D-manno-Heptose 7-phosphate <=> ADP + D-glycero-beta-D-manno-Heptose 1,7-bisphosphate (R05646, EC 2.7.1.167). Catalysed by D-glycero-beta-D-manno-heptose-7-phosphate kinase: GEMMAAP_09895.
* 3-Deoxy-D-manno-octulosonate 8-phosphate => 3-Deoxy-D-manno-octulosonate. 3-Deoxy-D-manno-octulosonate 8-phosphate + H2O <=> 3-Deoxy-D-manno-octulosonate + Orthophosphate (R03350, EC 3.1.3.45). Catalysed by 3-deoxy-D-manno-octulosonate 8-phosphate phosphatase (KDO 8-P phosphatase): GEMMAAP_08815.
* Sedoheptulose 7-phosphate <=> D-glycero-alpha-D-manno-Heptose 7-phosphate (R09769, EC 5.3.1.28). Catalysed by D-sedoheptulose 7-phosphate isomerase: GEMMAAP_09940.
* alpha-D-Galactose => alpha-D-Galactose 1-phosphate. ATP + alpha-D-Galactose <=> ADP + alpha-D-Galactose 1-phosphate (R01092, EC 2.7.1.6). Catalysed by galactokinase: GEMMAAP_12565.
* UDP-N-acetyl-alpha-D-glucosamine <=> UDP-N-acetyl-D-mannosamine (R00420, EC 5.1.3.14). Catalysed by UDP-N-acetylglucosamine 2-epimerase (non-hydrolysing): GEMMAAP_03620, GEMMAAP_05045.
* UDP-glucose <=> UDP-alpha-D-galactose (R00291, EC 5.1.3.2). Catalysed by UDP-glucose 4-epimerase: GEMMAAP_02410, GEMMAAP_10110.
* D-Glucose 1-phosphate => ADP-glucose. ATP + D-Glucose 1-phosphate <=> Diphosphate + ADP-glucose (R00948, EC 2.7.7.27). Catalysed by glucose-1-phosphate adenylyltransferase: GEMMAAP_16465.
* alpha-D-Glucose 6-phosphate <=> D-Fructose 6-phosphate (R13199, EC 5.3.1.9). Catalysed by glucose-6-phosphate isomerase: pgi (GEMMAAP_00480).
* D-Fructose => D-Fructose 6-phosphate. ATP + D-Fructose <=> ADP + D-Fructose 6-phosphate (R00760, EC 2.7.1.4). Catalysed by fructokinase: GEMMAAP_06955.

[Modules complete in this genome]
* CMP-KDO biosynthesis, ribulose-5P => CMP-KDO (M00063)
* UDP-GlcA/GalA biosynthesis, UDP-Glc => UDP-GlcA => UDP-GalA (M00999)
* GDP-D-Rha biosynthesis, GDP-Man => GDP-D-Rha (M01018)
